# De Novo Triacylglycerol Biosynthesis TG(20:0/12:0/12:0) (SMP0108331, PW109373)

Organism: Bos taurus
Category: Metabolite Pathway / Metabolic
Propagated by homology from SMP0026291

## Summary
A triglyceride (TG, triacylglycerol, TAG, or triacylglyceride) is an ester derived from glycerol and three fatty acids. Triglycerides are the main constituents of body fat in humans and other animals, as well as vegetable fat. They are also present in the blood to enable the bidirectional transference of adipose fat and blood glucose from the liver, and are a major component of human skin oils (Wikipedia). De novo biosynthesis of triglycerides is also known as the phosphatidic acid pathway, and it is mainly associated with the liver and adipose tissue. All membrane-localized enzymes are coloured dark green in the image. First, dihydroxyacetone phosphate (or glycerone phosphate) from glycolysis is used by the cytosolic enzyme glycerol-3-phosphate dehydrogenase [NAD(+)] to synthesize sn-glycerol 3-phosphate. Second, the mitochondrial outer membrane enzyme glycerol-3-phosphate acyltransferase esterifies an acyl-group to the sn-1 position of sn-glycerol 3-phosphate to form 1-acyl-sn-glycerol 3-phosphate (lysophosphatidic acid or LPA). The next three steps are localized to the endoplasmic reticulum membrane. The enzyme 1-acyl-sn-glycerol-3-phosphate acyltransferase converts LPA into phosphatidic acid (1,2-diacyl-sn-glycerol 3-phosphate) by esterifying an acyl-group to the sn-2 position of the glycerol backbone. Next, magnesium-dependent phosphatidate phosphatase catalyzes the conversion of phosphatidic acid into diacylglycerol. Last, the enzyme diacylglycerol O-acyltransferase synthesizes triacylglycerol from diacylglycerol and a fatty acyl-CoA.

## Reactions and transport
1. NADH + Dihydroxyacetone phosphate + Hydrogen Ion => NAD + Glycerol 3-phosphate; enzyme: Glycerol-3-phosphate dehydrogenase [NAD(+)], cytoplasmic (GPD1)
2. Eicosanoyl-CoA + Glycerol 3-phosphate => Coenzyme A + LPA(20:0/0:0); enzyme: Dihydroxyacetone phosphate acyltransferase (GNPAT)
3. Transport: LPA(20:0/0:0) [Mitochondrial Outer Membrane] => LPA(20:0/0:0) [Endoplasmic Reticulum Membrane]
4. LPA(20:0/0:0) + Lauroyl-CoA => Coenzyme A + PA(20:0/12:0); enzyme: 1-acyl-sn-glycerol-3-phosphate acyltransferase alpha (AGPAT1)
5. Water + PA(20:0/12:0) => DG(20:0/12:0/0:0) + Phosphate; enzyme: Lipin 1 (LPIN1)
6. DG(20:0/12:0/0:0) + Lauroyl-CoA => Coenzyme A + TG(20:0/12:0/12:0); enzyme: Diacylglycerol O-acyltransferase 1 (DGAT1)

## Linked pathways
Glycolysis via Dihydroxyacetone phosphate

## Proteins
Glycerol-3-phosphate dehydrogenase [NAD(+)], cytoplasmic (GPD1, Q5EA88); Dihydroxyacetone phosphate acyltransferase (GNPAT, A4IF87); Lipin 1 (LPIN1, E1BPE8); Diacylglycerol O-acyltransferase 1 (DGAT1, Q8MK44); 1-acyl-sn-glycerol-3-phosphate acyltransferase alpha (AGPAT1, Q95JH2)

## Metabolites
Coenzyme A; DG(20:0/12:0/0:0); Dihydroxyacetone phosphate; Eicosanoyl-CoA; Glycerol 3-phosphate; Hydrogen Ion; LPA(20:0/0:0); Lauroyl-CoA; NAD; NADH; PA(20:0/12:0); Phosphate; TG(20:0/12:0/12:0); Water

## References
PMID 8944226, PMID 16305752, PMID 11860120, PMID 19393038, PMID 11827942, PMID 12077321